One subsystem of AGORA 1.03 Kytococcus sedentarius DSM 20547, a genome-scale metabolic model of Kytococcus sedentarius DSM 20547: 3 reactions and 8 genes.

1. Sulfate adenyltransferase, EC 2.7.7.4
   ATP + GTP + Water + sulfate -> 5-adenylyl sulfate(2-) + GDP + hydrogenphosphate + Diphosphate  (cytosol)
   Genes: 478801.4.peg.2482 or 478801.4.peg.2483

2. Thioredoxin reductase (EC 1.8.1.9)
   proton + Nicotinamide adenine dinucleotide phosphate - reduced + Oxidized thioredoxin <-> Nicotinamide adenine dinucleotide phosphate + Reduced thioredoxin  (cytosol)
   Genes: g.1725.peg.1953 or g.1725.peg.1531 or g.1725.peg.1297 or g.1725.peg.1862

3. Thiosulfate thiol sulfurtransferase
   2 Reduced glutathione + thiosulfate(2-) <-> Oxidized glutathione + Hydrogen sulfide + Sulfite  (cytosol)
   Genes: g.1725.peg.279 or g.1725.peg.2375

Subsystem: Sulfur metabolism